AGORA2 Porphyromonadaceae nov ERR2221374: Pentose phosphate pathway
Organism: Porphyromonadaceae nov ERR2221374
14 reactions and 16 genes.
Reactions are grouped by the subsystem they have in other AGORA2 strains.

- 2-deoxy-D-ribose 5-phosphate(2-) <-> Acetaldehyde + Glyceraldehyde 3-phosphate in the cytoplasm. 2-Deoxy-D-ribose-5-phosphate acetaldehyde-lyase (EC 4.1.2.4), encoded by ERR2221374.contigs.RAST.CDS.1649.
- Glyceraldehyde 3-phosphate + Sedoheptulose 7-phosphate <-> D-Erythrose 4-phosphate + D-Fructose 6-phosphate in the cytoplasm. Transaldolase (EC 2.2.1.2), encoded by ERR2221374.contigs.RAST.CDS.1461.
- Sedoheptulose 1,7-bisphosphate <-> Dihydroxyacetone phosphate + D-Erythrose 4-phosphate in the cytoplasm. Sedoheptulose 1,7-bisphosphate D-glyceraldehyde-3-phosphate-lyase (EC 4.1.2.13), encoded by ERR2221374.contigs.RAST.CDS.3684 or ERR2221374.contigs.RAST.CDS.1941 or ERR2221374.contigs.RAST.CDS.3156.
- D-Erythrose 4-phosphate + D-xylulose 5-phosphate(2-) <-> D-Fructose 6-phosphate + Glyceraldehyde 3-phosphate in the cytoplasm. Transketolase (EC 2.2.1.1), encoded by ERR2221374.contigs.RAST.CDS.2882.
- alpha-D-Ribose 5-phosphate + D-xylulose 5-phosphate(2-) <-> Glyceraldehyde 3-phosphate + Sedoheptulose 7-phosphate in the cytoplasm. Transketolase (EC 2.2.1.1), encoded by ERR2221374.contigs.RAST.CDS.2882.
- ATP + Sedoheptulose 7-phosphate -> ADP + H+ + Sedoheptulose 1,7-bisphosphate in the cytoplasm. ATPSedoheptulose 7-phosphate 1-phosphotransferase (EC 2.7.1.11), encoded by ERR2221374.contigs.RAST.CDS.2463 or ERR2221374.contigs.RAST.CDS.635 or ERR2221374.contigs.RAST.CDS.3313 or ERR2221374.contigs.RAST.CDS.2917.
- beta-D-glucose 6-phosphate + NADP+ <-> 6-phospho-D-glucono-1,5-lactone + H+ + NADPH in the cytoplasm. beta-D-Glucose-6-phosphateNADP+ 1-oxoreductase (EC 1.1.1.49), encoded by ERR2221374.contigs.RAST.CDS.1138.
- 6-phospho-D-glucono-1,5-lactone + H2O -> 6-Phospho-D-gluconate + H+ in the cytoplasm. 6-Phosphogluconolactonase (EC 3.1.1.31), encoded by ERR2221374.contigs.RAST.CDS.1137.
- 6-Phospho-D-gluconate + NADP+ -> CO2 + NADPH + D-ribulose 5-phosphate(2-) in the cytoplasm. Phosphogluconate Dehydrogenase (EC 1.1.1.351, 1.1.1.44), encoded by ERR2221374.contigs.RAST.CDS.1139.
- D-ribulose 5-phosphate(2-) <-> D-xylulose 5-phosphate(2-) in the cytoplasm. Ribulose 5-Phosphate 3-Epimerase (EC 5.1.3.1), encoded by ERR2221374.contigs.RAST.CDS.2840.
- alpha-D-Ribose 5-phosphate <-> D-ribulose 5-phosphate(2-) in the cytoplasm. Ribose-5-Phosphate Isomerase (EC 5.3.1.6), encoded by ERR2221374.contigs.RAST.CDS.3722.
- 6-Phospho-D-gluconate + NAD+ -> CO2 + NADH + D-ribulose 5-phosphate(2-) in the cytoplasm. phosphogluconate dehydrogenase, NAD-dependent, encoded by ERR2221374.contigs.RAST.CDS.1139.
- D-Glucose 6-phosphate + NADP+ -> 6-phospho-D-glucono-1,5-lactone + H+ + NADPH in the cytoplasm. glucose 6-phosphate dehydrogenase, encoded by ERR2221374.contigs.RAST.CDS.1138.
- ATP + alpha-D-Ribose 5-phosphate <-> AMP + H+ + 5-Phospho-alpha-D-ribose 1-diphosphate in the cytoplasm. Phosphoribosylpyrophosphate Synthetase (EC 2.7.6.1), encoded by ERR2221374.contigs.RAST.CDS.1628.

Genes: ERR2221374.contigs.RAST.CDS.1649, ERR2221374.contigs.RAST.CDS.3684, ERR2221374.contigs.RAST.CDS.1941, ERR2221374.contigs.RAST.CDS.3156, ERR2221374.contigs.RAST.CDS.1138, ERR2221374.contigs.RAST.CDS.1139, ERR2221374.contigs.RAST.CDS.2463, ERR2221374.contigs.RAST.CDS.635, ERR2221374.contigs.RAST.CDS.3313, ERR2221374.contigs.RAST.CDS.2917, ERR2221374.contigs.RAST.CDS.1137, ERR2221374.contigs.RAST.CDS.1628, ERR2221374.contigs.RAST.CDS.2840, ERR2221374.contigs.RAST.CDS.3722, ERR2221374.contigs.RAST.CDS.1461, ERR2221374.contigs.RAST.CDS.2882